GCF_042847175.1 (pascalaldo/bigg_models_data): Glycine, serine and threonine metabolism
Organism: an organism or community that the file does not name
3 reactions and 2 genes.
The model file names no subsystems; reactions are grouped by the subsystem or pathway that their identifiers have in BiGG, VMH, KEGG or MetaCyc, so a group may be only a fragment of its pathway.

- L-Serine -> 2-aminoprop-2-enoate + H2O + H+ in the cytosol. SERDA, encoded by CLOINNGCF_042847175_20080.
- 2-aminoprop-2-enoate + H2O + H+ -> Ammonium + Pyruvate in the cytosol. APDH, no gene assigned.
- L-Serine <-> D-Serine in the cytosol. Serine racemase (EC 5.1.1.10, 5.1.1.18), encoded by CLOINNGCF_042847175_20585.

Genes: CLOINNGCF_042847175_20080, CLOINNGCF_042847175_20585